One subsystem of Path2Models BMID000000141998, a genome-scale metabolic model of Drosophila melanogaster: 18 reactions and 4 genes.
The model assigns no subsystems; reactions are grouped by the KEGG pathway of their KEGG reaction, so a group may be only a fragment of its pathway. Arrows are two-way because the pipeline did not curate directions.

- NH4(+) + 2-oxobutanoate ⇌ L-threonine zwitterion in the intracellular. L-threonine ammonia-lyase (2-oxobutanoate-forming) (EC 4.3.1.19), encoded by Srr or MetaCyc_FBGN0037684_MONOMER.
- H(+) + (2S)-2-isopropyl-3-oxosuccinate(2-) ⇌ CO(2) + 4-methyl-2-oxopentanoate in the intracellular. R01652 (EC 1.1.1.85), no gene assigned.
- 4-methyl-2-oxopentanoate + L-glutamate ⇌ L-leucine zwitterion + 2-oxoglutarate in the intracellular. L-Leucine:2-oxoglutarate aminotransferase (EC 2.6.1.42, 2.6.1.6, 2.6.1.67), encoded by Bcat or MetaCyc_FBGN0030482_MONOMER.
- 3-methyl-2-oxobutanoate + L-glutamate ⇌ L-valine zwitterion + 2-oxoglutarate in the intracellular. L-Valine:2-oxoglutarate aminotransferase (EC 2.6.1.42, 2.6.1.6), encoded by Bcat or MetaCyc_FBGN0030482_MONOMER.
- 2-oxoglutarate + L-isoleucine zwitterion ⇌ (S)-3-methyl-2-oxovalerate + L-glutamate in the intracellular. L-Isoleucine:2-oxoglutarate aminotransferase (EC 2.6.1.42, 2.6.1.67), encoded by Bcat or MetaCyc_FBGN0030482_MONOMER.
- H2O + (S)-3-methyl-2-oxovalerate ⇌ (2R,3R)-2,3-dihydroxy-3-methylpentanoate in the intracellular. (R)-2,3-Dihydroxy-3-methylpentanoate hydro-lyase (EC 4.2.1.9), no gene assigned.
- 3-methyl-2-oxobutanoate + L-alanine zwitterion ⇌ L-valine zwitterion + pyruvate in the intracellular. L-Valine:pyruvate aminotransferase (EC 2.6.1.66), encoded by Bcat.
- H2O + acetyl-CoA(4-) + pyruvate ⇌ H(+) + CoA + D-citramalate(2-) in the intracellular. R07399 (EC 2.3.1.182), no gene assigned.
- H2O + citraconate(2-) ⇌ D-citramalate(2-) in the intracellular. (R)-2-Methylmalate hydro-lyase (EC 4.2.1.35), no gene assigned.
- H(+) + 2-oxobutanoate + pyruvate ⇌ (S)-2-hydroxy-2-ethyl-3-oxobutanoate + CO(2) in the intracellular. pyruvate:2-oxobutanoate acetaldehydetransferase (decarboxylating) (EC 2.2.1.6, 4.1.3.18), no gene assigned.
- H(+) + 2 pyruvate ⇌ CO(2) + 2-acetyllactate in the intracellular. pyruvate:pyruvate acetaldehydetransferase (decarboxylating) (EC 2.2.1.6, 4.1.3.18), no gene assigned.
- H(+) + NADH(2-) + NH4(+) + 3-methyl-2-oxobutanoate ⇌ L-valine zwitterion + H2O + NAD(+) in the intracellular. L-Valine:NAD+ oxidoreductase(deaminating) (EC 1.4.1.23, 1.4.1.9), encoded by Bcat.
- H(+) + NADH(2-) + NH4(+) + 4-methyl-2-oxopentanoate ⇌ L-leucine zwitterion + H2O + NAD(+) in the intracellular. L-leucine:NAD+ oxidoreductase (deaminating) (EC 1.4.1.9), encoded by Bcat.
- H(+) + NADH(2-) + (2S)-2-isopropyl-3-oxosuccinate(2-) ⇌ NAD(+) + (2R,3S)-3-isopropylmalate(2-) in the intracellular. 3-Isopropylmalate:NAD+ oxidoreductase (EC 1.1.1.85), no gene assigned.
- (2R,3S)-3-isopropylmalate(2-) ⇌ 2-isopropylmaleate(2-) + H2O in the intracellular. 3-Isopropylmalate hydro-lyase (EC 4.2.1.33), no gene assigned.
- (2S)-2-isopropylmalate(2-) ⇌ 2-isopropylmaleate(2-) + H2O in the intracellular. 2-Isopropylmalate hydro-lyase (EC 4.2.1.33), no gene assigned.
- 2,3-dihydroxy-3-methylbutanoate ⇌ H2O + 3-methyl-2-oxobutanoate in the intracellular. 2,3-Dihydroxy-3-methylbutanoate hydro-lyase (EC 4.2.1.9), no gene assigned.
- H2O + acetyl-CoA(4-) + 3-methyl-2-oxobutanoate ⇌ H(+) + CoA + (2S)-2-isopropylmalate(2-) in the intracellular. acetyl-CoA:3-methyl-2-oxobutanoate C-acetyltransferase (thioester-hydrolysing, carboxymethyl-forming) (EC 2.3.3.13, 4.1.3.12), no gene assigned.

Genes: Srr, MetaCyc_FBGN0037684_MONOMER, Bcat, MetaCyc_FBGN0030482_MONOMER

Subsystem: Valine, leucine and isoleucine biosynthesis